Exchange and demand reactions in Acidovorax sp. Leaf84
Subsystem of Acidovorax_sp__Leaf84_SEED_model (roschlec/phdproject), a genome-scale metabolic model of Acidovorax sp. Leaf84. It holds 106 reactions.

Boundary reactions, extracellular_0, both ways: H+; Fumarate; Nitrite; Ornithine; Succinate; L-methionine R-oxide; Pb; Xylose; L-alanylglycine; ala-L-Thr-L; PPi; ala-L-glu-L; Salicin; Cd2+; Cbl; GLUM; D-Fructose; Glycerol-3-phosphate; H2O; Ubiquinone-8; Ubiquinol-8; Cu2+; L-Leucine; D-Mannitol; Cys-Gly; NH3; hexanesulfonate; Fe2+; Maltose; Gly-Met; Phosphate; L-Methionine; ala-L-asp-L; Sucrose; ethanesulfonate; Dulcose; Taurine; Gly-Phe; Spermidine; D-Methionine; N-Acetyl-D-glucosamine; Gly-Cys; L-Lysine; Ursin; Putrescine; XAN; Gly-Gln; Allantoin; L-Arabinose; Amylotriose; Citrate; fe3; Sorbitol; Vitamin B12r; Cytosine; L-Aspartate; Mg; K+; D-Mannose; Thiamin; Thyminose; L-Glutamate; Isethionate; butanesulfonate; Zn2+; Gly-Tyr; Sulfate; Co2+; L-Methionine S-oxide; Cl-; Hg2+; Ala-Leu; Nitrate; L-Cysteate; gly-asp-L; D-Glucose; Fe(III)dicitrate; Na+; MOPS; TRHL; D-Ribose; Sulfoacetate; gly-pro-L; H2S2O3; Maltohexaose; Gly-Leu; L-Isoleucine; O2; Vitamin B12; gly-glu-L; methanesulfonate; Ala-Gln; Uracil; L-Glutamine; met-L-ala-L; L-Valine; gly-asn-L; Ala-His; L-Malate; CO2; Ca2+; Mn2+; ocdca.
Boundary reactions, cytosol_0, both ways: glycogen(n-1); S-Adenosyl-4-methylthio-2-oxobutanoate; Biomass.